C5-Branched dibasic acid metabolism in Staphylococcus epidermidis (strain ATCC 35984 / RP62A)
Subsystem of Path2Models BMID000000141204, a genome-scale metabolic model of Staphylococcus epidermidis (strain ATCC 35984 / RP62A). It holds 6 reactions and 13 genes.
The model assigns no subsystems; reactions are grouped by the KEGG pathway of their KEGG reaction, so a group may be only a fragment of its pathway. Arrows are two-way because the pipeline did not curate directions.

reaction | equation | compartment | EC | gene rule | PMID
R03898 | H2O + citraconate(2-) ⇌ D-erythro-3-methylmalate(2-) | intracellular | 4.2.1.35 | SERP1671 or SERP1672 | -
(2R,3S)-3-methylmalate:NAD+ oxidoreductase | NADH(2-) + CO(2) + 2-oxobutanoate ⇌ D-erythro-3-methylmalate(2-) + NAD(+) | intracellular | 1.1.1.85, 1.1.1.n5 | SERP1670 | -
(R)-2-Methylmalate hydro-lyase | H2O + citraconate(2-) ⇌ D-citramalate(2-) | intracellular | 4.2.1.35 | SERP1671 or SERP1672 | -
pyruvate:pyruvate acetaldehydetransferase (decarboxylating) | H(+) + 2 pyruvate ⇌ CO(2) + 2-acetyllactate | intracellular | 2.2.1.6, 4.1.3.18 | SERP1666 or SERP1667 or SERP2155 or MetaCyc_GJJB_1731_MONOMER or MetaCyc_GJJB_1730_MONOMER or MetaCyc_GJJB_2232_MONOMER | -
2-Acetolactate carboxy-lyase | H(+) + 2-acetyllactate ⇌ CO(2) + (R)-acetoin | intracellular | 4.1.1.5 | SERP2154 or MetaCyc_GJJB_2231_MONOMER | -
Itaconate:CoA ligase (ADP-forming) | CoA + itaconate(2-) + ATP ⇌ itaconyl-CoA(5-) + ADP + phosphate | intracellular | 6.2.1.5 | SERP0813 or SERP0814 | -